Alternate Carbon Metabolism in an organism or community that the file does not name
Subsystem of SRR9205539.asm1 (Gibbons-Lab/2021_microbiome_course_data), a genome-scale metabolic model of an organism or community that the file does not name. It holds 92 reactions and 75 genes.
The model file names no subsystems; reactions are grouped by the subsystem or pathway that their identifiers have in BiGG, VMH, KEGG or MetaCyc, so a group may be only a fragment of its pathway.

- (S)-Propane-1,2-diol [extracellular space] <=> (S)-Propane-1,2-diol [cytosol]. S-Propane-1,2-diol facilitated transport, no gene assigned. MetaNetX MNXR94684.
- H+ + L-Lactaldehyde + NADH <=> (S)-Propane-1,2-diol + NAD+ in the cytosol. Lacaldehyde reductase (S-propane-1,2-diol forming) (EC 1.1.1.77), encoded by k141_63_254. Rhea 15933, 15934; KEGG R02258; MetaNetX MNXR95714.
- (S)-Propane-1,2-diol => H2O + Propanal in the cytosol. Propanediol dehydratase (EC 4.2.1.28), no gene assigned. MetaNetX MNXR103104.
- H2O + NADP+ + Propanal => 2 H+ + NADPH + Propionate (n-C3:0) in the cytosol. Aldehyde dehydrogenase (propanal, NADP), encoded by k141_73_16. MetaNetX MNXR95754.
- ATP + CoA + Propionate (n-C3:0) => ADP + Phosphate + Propanoyl-CoA in the cytosol. Acetate-CoA ligase (ADP-forming) (EC 6.2.1.13), encoded by k141_22_50. MetaNetX MNXR95221.
- Propanoyl-CoA + Succinate => Propionate (n-C3:0) + Succinyl-CoA in the cytosol. Propanoyl-CoA: succinate CoA-transferase (EC 2.8.3.1), encoded by k141_26_32. MetaNetX MNXR103103.
- ADP + Propanoyl phosphate <=> ATP + Propionate (n-C3:0) in the cytosol. Propionate kinase (EC 2.7.2.15), encoded by k141_9_61. MetaNetX MNXR95897.
- Succinyl-CoA => (S)-Methylmalonyl-CoA in the cytosol. Methylmalonyl-CoA mutase, encoded by k141_73_17. MetaNetX MNXR101660.
- H+ + (S)-Methylmalonyl-CoA => CO2 + Propanoyl-CoA in the cytosol. Methylmalonyl-CoA decarboxylase (EC 4.1.1.41, 4.1.1.9), encoded by k141_38_3. Rhea 21396, 21397; KEGG R00923; MetaNetX MNXR101656.
- Phosphate + Propanoyl-CoA => CoA + Propanoyl phosphate in the cytosol. Phosphate acetyltransferase (EC 2.3.1.222, 2.3.1.8), encoded by k141_73_89. Rhea 28046, 28047; KEGG R00921; MetaNetX MNXR102416.
- (R)-Methylmalonyl-CoA <=> (S)-Methylmalonyl-CoA in the cytosol. Methylmalonyl-CoA epimerase (EC 5.1.99.1), encoded by k141_38_2. Rhea 20553, 20554; KEGG R02765; MetaNetX MNXR101657.
- Succinyl-CoA => (R)-Methylmalonyl-CoA in the cytosol. Methylmalonyl-CoA mutase (EC 5.4.99.2), encoded by k141_73_17 or (k141_73_17 and k141_73_18). Rhea 22888, 22889; KEGG R00833; MetaNetX MNXR101661.
- 3-Methylbutanoic acid + Succinyl-CoA <=> Isovaleryl-CoA + Succinate in the cytosol. 3-oxoacid CoA-transferase (Succinyl-CoA: 3-methylbutanoate), encoded by k141_26_32 or k141_32_4. MetaNetX MNXR102149.
- 3-Hydroxypropanal + H+ + NADPH <=> 1,3-Propanediol + NADP+ in the cytosol. 1,3-propanediol dehydrogenase, encoded by k141_73_16.
- 1,4-alpha-D-glucan => Maltohexaose in the cytosol. Alpha-amylase, encoded by k141_63_52. MetaNetX MNXR95153.
- Maltose + Maltohexaose => D-Glucose + Maltoheptaose in the cytosol. Amylomaltase (maltohexaose) (EC 2.4.1.25), encoded by k141_12_18. MetaNetX MNXR95803.
- H2O + Maltoheptaose => D-Glucose + Maltohexaose in the cytosol. Maltodextrin glucosidase (maltoheptaose) (EC 3.2.1.20), encoded by k141_12_28. MetaNetX MNXR101623.
- H2O + Maltohexaose => D-Glucose + Maltopentaose in the cytosol. Maltodextrin glucosidase (maltohexaose) (EC 3.2.1.20), encoded by k141_12_28. MetaNetX MNXR101622.
- Maltose + Maltopentaose => D-Glucose + Maltohexaose in the cytosol. Amylomaltase (maltopentaose) (EC 2.4.1.25), encoded by k141_12_18. MetaNetX MNXR95802.
- H2O + Maltopentaose => D-Glucose + Maltotetraose in the cytosol. Maltodextrin glucosidase (maltopentaose) (EC 3.2.1.20, 3.2.1.74), encoded by k141_12_28. MetaNetX MNXR101621.
- Maltose + Maltotetraose => D-Glucose + Maltopentaose in the cytosol. Amylomaltase (maltotetraose) (EC 2.4.1.25), encoded by k141_12_18. MetaNetX MNXR95801.
- H2O + Maltotetraose => D-Glucose + Maltotriose in the cytosol. Maltodextrin glucosidase (maltotetraose), encoded by k141_12_28. MetaNetX MNXR101620.
- Maltose + Maltotriose => D-Glucose + Maltotetraose in the cytosol. Amylomaltase (maltotriose) (EC 2.4.1.25), encoded by k141_12_18. MetaNetX MNXR95800.
- H2O + Maltotriose => D-Glucose + Maltose in the cytosol. Maltodextrin glucosidase (maltotriose) (EC 3.2.1.20), encoded by k141_12_28 or k141_43_53. MetaNetX MNXR101619.
- Trehalose <=> Maltose in the cytosol. Maltose trehalose isomerase (EC 5.4.99.16), encoded by k141_12_26. Rhea 15145, 15146; KEGG R01557, R06218; MetaNetX MNXR101757.
- N-acetylmuramate 6-phosphate + H2O => N-Acetyl-D-glucosamine 6-phosphate + D-Lactate in the cytosol. N-acetylmuramate 6-phosphate hydrolase (EC 4.2.1.126), encoded by k141_73_22. Rhea 26410, 26411; KEGG R08555; MetaNetX MNXR95273.
- N-Acetyl-D-mannosamine 6-phosphate <=> N-Acetyl-D-glucosamine 6-phosphate in the cytosol. N-acetylmannosamine 6-phosphate epimerase (EC 5.1.3.9), no gene assigned. Rhea 25257, 25258; KEGG R02087; MetaNetX MNXR95804.
- Methanol + NAD+ <=> Formaldehyde + H+ + NADH in the cytosol. Alcohol dehydrogenase (methanol) (EC 1.1.1.244), encoded by k141_63_254 or k141_72_55. Rhea 19401, 19402; KEGG R00605; MetaNetX MNXR95708.
- D-Glyceraldehyde + H+ + NADH <=> Glycerol + NAD+ in the cytosol. Alcohol dehydrogenase (glycerol) (EC 1.1.1.21, 1.1.1.72), encoded by k141_22_136 or k141_63_254. Rhea 30027, 30028; KEGG R01036; MetaNetX MNXR95709.
- ATP + Glycerol => ADP + Glycerol 3-phosphate + H+ in the cytosol. Glycerol kinase (EC 2.7.1.30), encoded by k141_69_76. Rhea 21644, 21645; KEGG R00847; MetaNetX MNXR100348.
- Glycerol 3-phosphate + NADP+ <=> Dihydroxyacetone phosphate + H+ + NADPH in the cytosol. Glycerol-3-phosphate dehydrogenase (NADP) (EC 1.1.1.94), encoded by k141_22_3. Rhea 11096, 11097; KEGG R00844; MetaNetX MNXR99877.
- Dihydroxyacetone phosphate + H2O => Dihydroxyacetone + Phosphate in the cytosol. Alkaline phosphatase (EC 3.1.3.1, 3.1.3.2), encoded by k141_1_4 or k141_57_65 or k141_72_29. Rhea 51728, 51729; KEGG R01010; MetaNetX MNXR95764.
- Dihydroxyacetone + Phosphoenolpyruvate => Dihydroxyacetone phosphate + Pyruvate in the cytosol. Dihydroxyacetone phosphotransferase (EC 2.7.1.121), encoded by k141_51_62 or (k141_51_61 and k141_51_62). Rhea 18381, 18382; KEGG R01012; MetaNetX MNXR97364.
- L-Rhamnulose 1-phosphate <=> Dihydroxyacetone phosphate + L-Lactaldehyde in the cytosol. Rhamnulose-1-phosphate aldolase (EC 4.1.2.19), encoded by k141_63_252 or k141_63_256. Rhea 19689, 19690; KEGG R02263; MetaNetX MNXR104043.
- D-Tagatose 1,6-biphosphate <=> Dihydroxyacetone phosphate + Glyceraldehyde 3-phosphate in the cytosol. Tagatose-bisphosphate aldolase (EC 4.1.2.40), encoded by k141_39_213. Rhea 22948, 22949; KEGG R01069; MetaNetX MNXR104798.
- Butanol + NAD+ <=> Butanal + H+ + NADH in the cytosol. Alcohol dehydrogenase (butanol) (EC 1.1.1.-), encoded by k141_63_254. Rhea 33199, 33200; KEGG R03544; MetaNetX MNXR95728.
- Butanal + H2O + NAD+ => Butyrate (n-C4:0) + 2 H+ + NADH in the cytosol. Aldehyde dehydrogenase (butanal, NAD), no gene assigned. MetaNetX MNXR95755.
- N-Acetyl-D-mannosamine + ATP => N-Acetyl-D-mannosamine 6-phosphate + ADP + H+ in the cytosol. N-acetyl-D-mannosamine kinase (EC 2.7.1.60), encoded by k141_39_123. Rhea 25253, 25254; KEGG R02705; MetaNetX MNXR95805.
- L-Arabinose <=> L-Ribulose in the cytosol. L-arabinose isomerase (EC 5.3.1.4, 5.3.1.5), no gene assigned. MetaNetX MNXR95922.
- ATP + L-Ribulose => ADP + H+ + L-Ribulose 5-phosphate in the cytosol. L-ribulokinase (L-ribulose) (EC 2.7.1.16), encoded by k141_69_147. Rhea 22072, 22073; KEGG R02439; MetaNetX MNXR103433.
- L-Ribulose 5-phosphate <=> D-Xylulose 5-phosphate in the cytosol. L-ribulose-phosphate 4-epimerase (EC 5.1.3.4), encoded by k141_73_112. Rhea 22368, 22369; KEGG R05850; MetaNetX MNXR103434.
- 6-Phospho-beta-D-glucosyl-(1,4)-D-glucose + H2O => D-Glucose 6-phosphate + D-Glucose in the cytosol. 6-phospho-beta-glucosidase, no gene assigned. MetaNetX MNXR96242.
- D-Glucose 1-phosphate <=> D-Glucose 6-phosphate in the cytosol. Phosphoglucomutase (EC 5.4.2.2, 5.4.2.5, 5.4.2.8), encoded by k141_57_24 or k141_57_65 or k141_69_187 or k141_69_22. KEGG R08639; MetaNetX MNXR102548.
- Cyclic diguanosine monophosphate + H2O => 5-Phosphoguanylyl(3->5)guanosine + H+ in the cytosol. 3,5-cyclic-nucleotide phosphodiesterase, encoded by k141_39_114 or k141_39_122 or k141_61_54 or k141_61_67. MetaNetX MNXR96524.
- D-tartrate => H2O + Oxaloacetate in the cytosol. D(-)-tartrate dehydratase (EC 4.2.1.81), encoded by k141_39_214. Rhea 18289, 18290; KEGG R00340; MetaNetX MNXR97802.
- D-Fructose 1-phosphate + H2O => D-Fructose + Phosphate in the cytosol. D-fructose 1-phosphate phosphatase, encoded by k141_57_65.
- ATP + D-Fructose => ADP + D-Fructose 6-phosphate + H+ in the cytosol. Hexokinase (D-fructose:ATP) (EC 2.7.1.1, 2.7.1.4), encoded by k141_22_104 or k141_39_123 or k141_39_147 or k141_39_38. KEGG R00867; MetaNetX MNXR100614.
- D-Fructose 6-phosphate + H2O => D-Fructose + Phosphate in the cytosol. D-fructose 6-phosphate phosphatase, encoded by k141_57_65. MetaNetX MNXR99077.
- D-Mannitol 1-phosphate + NAD+ <=> D-Fructose 6-phosphate + H+ + NADH in the cytosol. Mannitol-1-phosphate 5-dehydrogenase (EC 1.1.1.17), encoded by k141_69_15. Rhea 19661, 19662; KEGG R02703; MetaNetX MNXR101311.
- D-Mannose 6-phosphate <=> D-Fructose 6-phosphate in the cytosol. Mannose-6-phosphate isomerase (EC 5.3.1.8), encoded by k141_12_14 or k141_72_85. KEGG R01819; MetaNetX MNXR101382.
- NAD+ + D-Sorbitol 6-phosphate <=> D-Fructose 6-phosphate + H+ + NADH in the cytosol. Sorbitol-6-phosphate dehydrogenase (EC 1.1.1.140), no gene assigned. Rhea 19837, 19838; KEGG R05607; MetaNetX MNXR104285.
- H2O + Sucrose 6-phosphate => D-Fructose + D-Glucose 6-phosphate in the cytosol. Beta-fructofuranosidase (EC 3.2.1.26), no gene assigned. KEGG R03921; MetaNetX MNXR99590.
- ATP + D-Fructose 1-phosphate => ADP + D-Fructose 1,6-bisphosphate + H+ in the cytosol. Fructose-1-phosphate kinase (EC 2.7.1.56), encoded by k141_39_147. Rhea 14213, 14214; MetaNetX MNXR99652.
- D-Glucosamine 6-phosphate + H2O => D-Fructose 6-phosphate + Ammonium in the cytosol. Glucosamine-6-phosphate deaminase (EC 3.5.99.6), encoded by k141_72_88 or k141_72_89. KEGG R00765; MetaNetX MNXR99905.
- Beta D-Galactose => D-Galactose in the periplasm. Aldose-1-epimerase (EC 5.1.3.3), encoded by k141_32_22. Rhea 28675, 28676; MetaNetX MNXR99987.
- H2O + Melibiose => D-Galactose + D-Glucose in the cytosol. A-galactosidase (melibiose) (EC 3.2.1.22), encoded by k141_63_233. MetaNetX MNXR138470.
- ATP + D-Galactose <=> ADP + Alpha-D-Galactose 1-phosphate + H+ in the cytosol. Galactokinase (EC 2.7.1.6), encoded by k141_73_123. Rhea 13553, 13554; KEGG R01092; MetaNetX MNXR99985.
- Galactitol 1-phosphate + NAD+ <=> H+ + NADH + D-Tagatose 6-phosphate in the cytosol. Galactitol-1-phosphate dehydrogenase (EC 1.1.1.251), no gene assigned. KEGG R05571; MetaNetX MNXR100275.
- ATP + D-Tagatose 6-phosphate => ADP + H+ + D-Tagatose 1,6-biphosphate in the cytosol. Phosphofructokinase (EC 2.7.1.11, 2.7.1.144, 2.7.1.56), encoded by k141_22_105 or k141_35_39. Rhea 12420, 12421; KEGG R03236; MetaNetX MNXR102509.
- Glycolate + Menaquinone 8 => Glyoxylate + Menaquinol 8 in the cytosol. Glycolate oxidase, no gene assigned. MetaNetX MNXR100340.
- Hydroxypyruvate <=> 2-Hydroxy-3-oxopropanoate in the cytosol. Hydroxypyruvate isomerase (EC 5.3.1.22), no gene assigned. Rhea 11952, 11953; KEGG R01394; MetaNetX MNXR100692.
- 2-Hydroxy-3-oxopropanoate + H+ + NADH <=> (R)-Glycerate + NAD+ in the cytosol. Tartronate semialdehyde reductase (EC 1.1.1.60), no gene assigned. Rhea 18845, 18846; KEGG R01745; MetaNetX MNXR100682.
- H+ + Hydroxypyruvate + NADH => (R)-Glycerate + NAD+ in the cytosol. Hydroxypyruvate reductase (NADH) (EC 1.1.1.26, 1.1.1.29, 1.1.1.81), encoded by k141_22_41 or k141_39_322 or k141_57_30 or k141_69_116. Rhea 17905, 17906; KEGG R01388; MetaNetX MNXR100325.
- H+ + Hydroxypyruvate + NADPH => (R)-Glycerate + NADP+ in the cytosol. Hydroxypyruvate reductase (NADPH) (EC 1.1.1.79, 1.1.1.81), encoded by k141_69_116. Rhea 18657, 18658; KEGG R01392; MetaNetX MNXR100336.
- Myo-Inositol + O2 <=> D-Glucuronate + H2O + H+ in the cytosol. Myo-Inositol:oxygen oxidoreductase (EC 1.13.99.1), no gene assigned. Rhea 23696, 23697; KEGG R01184; MetaNetX MNXR100839.
- H2O + Lactose => D-Galactose + D-Glucose in the cytosol. B-galactosidase (EC 3.2.1.108, 3.2.1.23), encoded by k141_43_46 or k141_5_68. Rhea 10076, 10077; KEGG R01100, R06114; MetaNetX MNXR101000.
- H2O + Lactose => D-Galactose + D-Glucose in the periplasm. B-galactosidase (EC 3.2.1.108, 3.2.1.23), encoded by k141_39_175 or k141_5_69. Rhea 10076, 10077; KEGG R01100, R06114; MetaNetX MNXR101000.
- L-Lyxose => L-Xylulose in the cytosol. Lyxose isomerase (EC 5.3.1.-), encoded by k141_63_255. KEGG R01906; MetaNetX MNXR138561.
- ATP + L-Xylulose => ADP + H+ + L-Xylulose 5-phosphate in the cytosol. L-xylulokinase (EC 2.7.1.53), encoded by k141_69_147. Rhea 18869, 18870; KEGG R01901; MetaNetX MNXR138925.
- L-Xylulose 5-phosphate => L-Ribulose 5-phosphate in the cytosol. L-xylulose 5-phosphate 3-epimerase (EC 5.-.-.-, 5.1.3.22), no gene assigned. Rhea 18497, 18498; KEGG R03244; MetaNetX MNXR105224.
- 2-Oxobutanoate + CoA => Formate + Propanoyl-CoA in the cytosol. 2-Oxobutanoate formate lyase (EC 2.3.1.54), encoded by k141_32_17 or k141_32_18 or k141_39_156 or (k141_32_17 and k141_32_18) or (k141_32_18 and k141_39_155) or (k141_39_155 and k141_39_156). Rhea 28054, 28055; KEGG R06987; MetaNetX MNXR102135.
- D-Mannose 1-phosphate <=> D-Mannose 6-phosphate in the cytosol. Phosphomannomutase (EC 5.4.2.8), encoded by k141_69_187 or k141_69_22. Rhea 11140, 11141; KEGG R01818; MetaNetX MNXR101729.
- H+ + D-Lactaldehyde + NADPH => (R)-Propane-1,2-diol + NADP+ in the cytosol. Propane-1,2-diol:NADP+ 1-oxidoreductase (EC 1.1.1), encoded by k141_43_95 or k141_69_113. MetaNetX MNXR103108.
- Alpha-D-Ribose 1-phosphate <=> Alpha-D-Ribose 5-phosphate in the cytosol. Phosphopentomutase (EC 5.4.2.2, 5.4.2.7), encoded by k141_69_187 or k141_69_22. MetaNetX MNXR103115.
- 2-Deoxy-D-ribose 1-phosphate <=> 2-Deoxy-D-ribose 5-phosphate in the cytosol. Phosphopentomutase 2 (deoxyribose) (EC 5.4.2.7), no gene assigned. Rhea 25205, 25206; KEGG R02749; MetaNetX MNXR103116.
- 2-Deoxy-D-ribose 5-phosphate => Acetaldehyde + Glyceraldehyde 3-phosphate in the cytosol. Deoxyribose-phosphate aldolase (EC 4.1.2.4), encoded by k141_39_57. Rhea 12821, 12822; KEGG R01066; MetaNetX MNXR97787.
- Acetaldehyde + H2O + NADP+ => Acetate + 2 H+ + NADPH in the cytosol. Aldehyde dehydrogenase (acetaldehyde, NADP) (EC 1.2.1.-, 1.2.1.4, 1.2.1.5), encoded by k141_73_16. Rhea 25298, 25299; KEGG R00711; MetaNetX MNXR95750.
- L-Rhamnose <=> L-Rhamnulose in the cytosol. L-rhamnose isomerase (EC 5.3.1.14), encoded by k141_63_255. Rhea 23160, 23161; KEGG R02437; MetaNetX MNXR104038.
- ATP + L-Rhamnulose => ADP + H+ + L-Rhamnulose 1-phosphate in the cytosol. Rhamnulokinase (EC 2.7.1.5), encoded by k141_63_256. Rhea 20117, 20118; KEGG R03014; MetaNetX MNXR104039.
- H2O + D-Ribulose 5-phosphate => Phosphate + D-Ribulose in the cytosol. Ribulose-5-Phosphate Phosphatase, encoded by k141_57_65.
- H2O + Sucrose => D-Fructose + D-Glucose in the cytosol. Sucrose hydrolyzing enzyme (EC 2.4.1.10, 2.4.1.4, 2.4.1.9, 3.2.1.10, 3.2.1.20, 3.2.1.26, 3.2.1.48), encoded by k141_12_27 or k141_12_28. KEGG R00801, R06087; MetaNetX MNXR104638.
- H2O + Alpha,alpha'-Trehalose 6-phosphate => D-Glucose 6-phosphate + D-Glucose in the cytosol. Trehalose-6-phosphate hydrolase (EC 3.2.1.122, 3.2.1.93), encoded by k141_12_26 or k141_12_28. Rhea 23008, 23009; KEGG R00837, R06113; MetaNetX MNXR104925.
- H2O + Alpha,alpha'-Trehalose 6-phosphate => Phosphate + Trehalose in the cytosol. Trehalose-phosphatase (EC 3.1.3.12), encoded by k141_9_61. Rhea 23420, 23421; KEGG R02778, R06228; MetaNetX MNXR104926.
- UDPglucose <=> UDPgalactose in the cytosol. UDPglucose 4-epimerase (EC 5.1.3.2), encoded by k141_43_122 or k141_61_51 or k141_63_137. Rhea 22168, 22169; KEGG R00291; MetaNetX MNXR143428.
- H2O + UDPglucose => D-Glucose 1-phosphate + 2 H+ + UMP in the periplasm. UDPglucose pyrophosphohydrolase (EC 3.6.1.45, 3.6.1.8, 3.6.1.9), no gene assigned. Rhea 29555, 29556; KEGG R00287; MetaNetX MNXR143430.
- FAD + Pentanoyl-CoA <=> FADH2 + Pent-2-enoyl-CoA in the cytosol. Acyl-CoA dehydrogenase (pentanoyl-CoA), encoded by k141_35_49. Rhea 43456, 43457; MetaNetX MNXR105196.
- D-Xylose <=> D-Xylulose in the cytosol. Xylose isomerase (EC 5.3.1.5), no gene assigned. Rhea 22816, 22817; KEGG R01432; MetaNetX MNXR105253.
- ATP + D-Xylulose => ADP + H+ + D-Xylulose 5-phosphate in the cytosol. Xylulokinase (EC 2.7.1.17), encoded by k141_69_147. Rhea 10964, 10965; KEGG R01639; MetaNetX MNXR105255.
- ATP + D-Gluconate => 6-Phospho-D-gluconate + ADP + H+ in the cytosol. Gluconokinase (EC 2.7.1.12), encoded by k141_69_147. Rhea 19433, 19434; KEGG R01737; MetaNetX MNXR100390.
- 6-Phospho-D-gluconate + H2O => D-Gluconate + Phosphate in the cytosol. Phosphogluconate phosphatase, encoded by k141_57_65.
- ATP + CoA + Phenylacetic acid => AMP + Phenylacetyl-CoA + Diphosphate in the cytosol. Phenylacetate-CoA ligase (EC 6.2.1.30), encoded by k141_43_36. Rhea 20956, 20957; KEGG R02539; MetaNetX MNXR102315.
- H2O + Phenylacetyl-CoA => CoA + H+ + Phenylacetic acid in the cytosol. Phenylacetyl-CoA thioesterase, no gene assigned.

Genes: k141_73_16, k141_63_52, k141_22_50, k141_73_22, k141_63_254, k141_72_55, k141_22_136, k141_1_4, k141_57_65, k141_72_29, k141_12_18, k141_39_123, k141_39_114, k141_39_122, k141_61_54, k141_61_67, k141_51_62, k141_51_61, k141_39_57, k141_39_214, k141_39_147, k141_22_3, k141_72_88, k141_72_89, k141_73_123, k141_32_22, k141_63_233, k141_69_76, k141_69_147, k141_22_104, k141_39_38, k141_22_41, k141_39_322, k141_57_30, k141_69_116, k141_43_46, k141_5_68, k141_39_175, k141_5_69, k141_63_255, k141_69_15, k141_12_14, k141_72_85, k141_12_28, k141_43_53, k141_38_3, k141_38_2, k141_73_17, k141_73_18, k141_12_26, k141_32_17, k141_32_18, k141_39_156, k141_39_155, k141_26_32, k141_32_4, k141_43_36, k141_22_105, k141_35_39, k141_57_24, k141_69_187, k141_69_22, k141_9_61, k141_43_95, k141_69_113, k141_73_89, k141_73_112, k141_63_256, k141_63_252, k141_12_27, k141_39_213, k141_43_122, k141_61_51, k141_63_137, k141_35_49